EMBL GEMs Holdemanella biformis DSM 3989: Pentose phosphate pathway
Organism: Holdemanella biformis DSM 3989
10 reactions and 10 genes.
The model file names no subsystems; reactions are grouped by the subsystem or pathway that their identifiers have in BiGG, VMH, KEGG or MetaCyc, so a group may be only a fragment of its pathway.

1. 6-phosphogluconate dehydratase, EC 4.2.1.12
   6-Phospho-D-gluconate -> 2-Dehydro-3-deoxy-D-gluconate 6-phosphate + H2O  (cytosol)
   Genes: EUBIFOR_RS02335

2. 2-dehydro-3-deoxy-phosphogluconate aldolase, EC 4.1.2.55
   2-Dehydro-3-deoxy-D-gluconate 6-phosphate -> Glyceraldehyde 3-phosphate + Pyruvate  (cytosol)
   Genes: EUBIFOR_RS08050

3. Transaldolase, EC 2.2.1.2
   Glyceraldehyde 3-phosphate + Sedoheptulose 7-phosphate <-> D-Erythrose 4-phosphate + D-Fructose 6-phosphate  (cytosol)
   Genes: EUBIFOR_RS01285

4. Transketolase, EC 2.2.1.1
   D-Erythrose 4-phosphate + D-Xylulose 5-phosphate <-> D-Fructose 6-phosphate + Glyceraldehyde 3-phosphate  (cytosol)
   Genes: EUBIFOR_RS07825 and EUBIFOR_RS11115

5. Transketolase, EC 2.2.1.1
   Alpha-D-Ribose 5-phosphate + D-Xylulose 5-phosphate <-> Glyceraldehyde 3-phosphate + Sedoheptulose 7-phosphate  (cytosol)
   Genes: EUBIFOR_RS07825 and EUBIFOR_RS11115

6. Phosphofructokinase (s7p), EC 2.7.1.11
   ATP + Sedoheptulose 7-phosphate -> ADP + H+ + Sedoheptulose 1,7-bisphosphate  (cytosol)
   Genes: pfkA

7. Sedoheptulose-bisphosphatase, EC 3.1.3.37
   H2O + Sedoheptulose 1,7-bisphosphate -> Phosphate + Sedoheptulose 7-phosphate  (cytosol)

8. Glucose 6 phosphate isomerase, EC 5.3.1.9
   D-Glucose 6-phosphate <-> Beta D glucose 6 phosphate  (cytosol)
   Genes: EUBIFOR_RS06690

9. Ribose-5-phosphate isomerase, EC 5.3.1.6
   Alpha-D-Ribose 5-phosphate <-> D-Ribulose 5-phosphate  (cytosol)
   Genes: WP_003864155.1 or rpiB

10. Ribulose 5-phosphate 3-epimerase, EC 5.1.3.1
   D-Ribulose 5-phosphate <-> D-Xylulose 5-phosphate  (cytosol)
   Genes: rpe

Genes: EUBIFOR_RS08050, EUBIFOR_RS02335, EUBIFOR_RS06690, pfkA, rpe, WP_003864155.1, rpiB, EUBIFOR_RS01285, EUBIFOR_RS07825, EUBIFOR_RS11115